Metabolic pathways - Halioxenophilus aromaticivorans (part 5 of 5)
KEGG pathway haro01100
Organism: Halioxenophilus aromaticivorans (Prokaryotes > Bacteria > other Gammaproteobacteria > Halioxenophilus)
Genes are placed on KEGG's reference pathway by orthology. The organism may not use every step.
Only part of this genome's gene assignments is listed here.

## Further reactions
  UDP-N-acetylmuramoyl-L-alanyl-gamma-D-glutamyl-meso-2,6-diaminopimelate <=> UDP-N-acetylmuramoyl-L-alanyl-D-glutamyl-6-carboxy-L-lysyl-D-alanyl-D-alanine. ATP + UDP-N-acetylmuramoyl-L-alanyl-gamma-D-glutamyl-meso-2,6-diaminopimelate + D-Alanyl-D-alanine <=> ADP + Orthophosphate + UDP-N-acetylmuramoyl-L-alanyl-D-glutamyl-6-carboxy-L-lysyl-D-alanyl-D-alanine (R04617, EC 6.3.2.10). Catalysed by UDP-N-acetylmuramoyl-tripeptide--D-alanyl-D-alanine ligase: R50071_14290.
  UDP-N-acetylmuramoyl-L-alanyl-D-glutamyl-6-carboxy-L-lysyl-D-alanyl-D-alanine <=> Undecaprenyl-diphospho-N-acetylmuramoyl-L-alanyl-D-glutamyl-meso-2,6-diaminopimeloyl-D-alanyl-D-alanine. UDP-N-acetylmuramoyl-L-alanyl-D-glutamyl-6-carboxy-L-lysyl-D-alanyl-D-alanine + di-trans,poly-cis-Undecaprenyl phosphate <=> UMP + Undecaprenyl-diphospho-N-acetylmuramoyl-L-alanyl-D-glutamyl-meso-2,6-diaminopimeloyl-D-alanyl-D-alanine (R05630, EC 2.7.8.13). Catalysed by phospho-N-acetylmuramoyl-pentapeptide-transferase: mraY (R50071_14300).
  Undecaprenyl-diphospho-N-acetylmuramoyl-L-alanyl-D-glutamyl-meso-2,6-diaminopimeloyl-D-alanyl-D-alanine <=> Undecaprenyl-diphospho-N-acetylmuramoyl-(N-acetylglucosamine)-L-alanyl-D-glutamyl-meso-2,6-diaminopimeloyl-D-alanyl-D-alanine. Undecaprenyl-diphospho-N-acetylmuramoyl-L-alanyl-D-glutamyl-meso-2,6-diaminopimeloyl-D-alanyl-D-alanine + UDP-N-acetyl-alpha-D-glucosamine <=> Undecaprenyl-diphospho-N-acetylmuramoyl-(N-acetylglucosamine)-L-alanyl-D-glutamyl-meso-2,6-diaminopimeloyl-D-alanyl-D-alanine + UDP (R05032, EC 2.4.1.227). Catalysed by UDP-N-acetylglucosamine--N-acetylmuramyl-(pentapeptide) pyrophosphoryl-undecaprenol N-acetylglucosamine transferase: murG (R50071_14330).
  UDP-glucose <=> D-Glucose 1-phosphate. UDP-glucose + H2O <=> UMP + D-Glucose 1-phosphate (R00287, EC 3.6.1.9). Catalysed by nucleoside triphosphate diphosphatase: mazG.
  Sucrose <=> D-Glucose + D-Fructose. Sucrose + H2O <=> D-Fructose + D-Glucose (R00801, EC 3.2.1.20). Catalysed by alpha-glucosidase: R50071_00830.
  5-Dehydro-4-deoxy-D-glucarate <=> 2,5-Dioxopentanoate. 5-Dehydro-4-deoxy-D-glucarate <=> 2,5-Dioxopentanoate + H2O + CO2 (R02279, EC 4.2.1.41). Catalysed by 5-dehydro-4-deoxyglucarate dehydratase: kdgD (R50071_46420).
  Toluate <=> cis-1,2-Dihydroxy-4-methylcyclohexa-3,5-diene-1-carboxylate. Toluate + Oxygen + NADPH + H+ <=> cis-1,2-Dihydroxy-4-methylcyclohexa-3,5-diene-1-carboxylate + NADP+ (R05291, EC 1.14.12.-). Catalysed by benzoate/toluate 1,2-dioxygenase subunit alpha: benA; benzoate/toluate 1,2-dioxygenase subunit beta: benB; benzoate/toluate 1,2-dioxygenase reductase component: benC.
  cis-1,2-Dihydroxy-4-methylcyclohexa-3,5-diene-1-carboxylate <=> 4-Methylcatechol. cis-1,2-Dihydroxy-4-methylcyclohexa-3,5-diene-1-carboxylate + NADP+ <=> 4-Methylcatechol + CO2 + NADPH + H+ (R05293, EC 1.3.1.67). Catalysed by dihydroxycyclohexadiene carboxylate dehydrogenase: R50071_02920.
  (Indol-3-yl)acetamide <=> Indole-3-acetate. (Indol-3-yl)acetamide + H2O <=> Indole-3-acetate + Ammonia (R03096, EC 3.5.1.4). Catalysed by amidase: R50071_33150, R50071_47530.
  Phenylacetyl-CoA <=> Phenylacetic acid. Phenylacetyl-CoA + H2O <=> Phenylacetic acid + CoA (R09840, EC 3.1.2.-). Catalysed by acyl-CoA thioesterase: R50071_44260.
  3-Hydroxyanthranilate <=> Cinnavalininate. 2 3-Hydroxyanthranilate + 4 Oxygen <=> Cinnavalininate + 2 Superoxide + 2 Hydrogen peroxide + 2 H+ (R02670, EC 1.11.1.21). Catalysed by catalase-peroxidase: katG.
  Nicotinate D-ribonucleotide <=> Deamino-NAD+. Deamino-NAD+ + H2O <=> AMP + Nicotinate D-ribonucleotide (R03004, EC 3.6.1.22, 3.6.1.9). Catalysed by NAD+ diphosphatase: R50071_22080; nucleoside triphosphate diphosphatase: mazG.
  Nicotinate D-ribonucleotide <=> Nicotinate D-ribonucleoside. Nicotinate D-ribonucleotide + H2O <=> Nicotinate D-ribonucleoside + Orthophosphate (R03346, EC 3.1.3.5). Catalysed by 5'-nucleotidase: R50071_23780.
  NAD+ <=> NADP+. NADPH + NAD+ <=> NADP+ + NADH (R00112, EC 1.6.1.1). Catalysed by NAD(P) transhydrogenase: sthA (R50071_22050).
  NAD+ <=> Nicotinamide. NAD+ + Histone N6-acetyl-L-lysine + H2O <=> Nicotinamide + Histone-L-lysine + O-Acetyl-ADP-ribose + H+ (R10633, EC 2.3.1.286). Catalysed by NAD-dependent protein deacetylase/lipoamidase: cobB (R50071_33540).
  NAD+ <=> Nicotinamide. NAD+ + Protein N6-acetyl-L-lysine + H2O <=> Nicotinamide + Protein lysine + O-Acetyl-ADP-ribose + H+ (R10634, EC 2.3.1.286). Catalysed by NAD-dependent protein deacetylase/lipoamidase: cobB.
  NAD+ <=> NADP+. NADPH + NAD+ + H+ <=> NADP+ + NADH + H+ (R13176, EC 7.1.1.1). Catalysed by proton-translocating NAD(P)+ transhydrogenase subunit beta: pntB (R50071_06830).
  dGDP <=> dGTP. dGTP + Pyruvate <=> dGDP + Phosphoenolpyruvate (R01858, EC 2.7.1.40). Catalysed by pyruvate kinase: pyk.
  dGDP <=> dGMP. ATP + dGMP <=> ADP + dGDP (R02090, EC 2.7.4.8). Catalysed by guanylate kinase: gmk.
  dCDP <=> dCMP. ATP + dCMP <=> ADP + dCDP (R01665, EC 2.7.4.25). Catalysed by CMP/dCMP kinase: cmk.
  Links Enzyme N6-(lipoyl)lysine + 4-Methyl-2-oxopentanoate and [Dihydrolipoyllysine-residue (2-methylpropanoyl)transferase] S-(3-methylbutanoyl)dihydrolipoyllysine. 4-Methyl-2-oxopentanoate + Enzyme N6-(lipoyl)lysine <=> [Dihydrolipoyllysine-residue (2-methylpropanoyl)transferase] S-(3-methylbutanoyl)dihydrolipoyllysine + CO2 (R01702, EC 1.2.4.4). Catalysed by 2-oxoisovalerate dehydrogenase E1 component: R50071_29930.
  L-Alanine <=> Pyruvate. L-Alanine + NAD+ + H2O <=> Pyruvate + Ammonia + NADH + H+ (R00396, EC 1.4.1.1). Catalysed by alanine dehydrogenase: ald (R50071_07350).
  L-Alanine <=> D-Alanine (R00401, EC 5.1.1.1). Catalysed by alanine racemase: alr (R50071_07820).
  (1R,6S)-1,6-Dihydroxycyclohexa-2,4-diene-1-carboxylate <=> Benzoate. Benzoate + NADPH + H+ + Oxygen <=> (1R,6S)-1,6-Dihydroxycyclohexa-2,4-diene-1-carboxylate + NADP+ (R05622, EC 1.14.12.10). Catalysed by benzoate/toluate 1,2-dioxygenase subunit alpha: benA; benzoate/toluate 1,2-dioxygenase subunit beta: benB; benzoate/toluate 1,2-dioxygenase reductase component: benC.
  4-Guanidinobutanamide <=> 4-Guanidinobutanoate. 4-Guanidinobutanamide + H2O <=> 4-Guanidinobutanoate + Ammonia (R03180, EC 3.5.1.4). Catalysed by amidase: R50071_33150, R50071_47530.
  Indole <=> L-Tryptophan. L-Serine + Indole <=> L-Tryptophan + H2O (R00674, EC 4.2.1.20). Catalysed by tryptophan synthase alpha chain: trpA.
  Pyridoxal phosphate <=> Pyridoxamine phosphate. Pyridoxamine phosphate + H2O + Oxygen <=> Pyridoxal phosphate + Ammonia + Hydrogen peroxide (R00277, EC 1.4.3.5). Catalysed by pyridoxamine 5'-phosphate oxidase: pdxH.
  2-Dehydro-3-deoxy-D-gluconate <=> (4S)-4,6-Dihydroxy-2,5-dioxohexanoate. 2-Dehydro-3-deoxy-D-gluconate + NAD+ <=> (4S)-4,6-Dihydroxy-2,5-dioxohexanoate + NADH + H+ (R01542, EC 1.1.1.127). Catalysed by 2-dehydro-3-deoxy-D-gluconate 5-dehydrogenase: kduD (R50071_03450).
  O-Phospho-L-serine <=> L-Cysteine. O-Phospho-L-serine + Hydrogen sulfide <=> L-Cysteine + Orthophosphate (R07274, EC 2.5.1.47). Catalysed by cysteine synthase: cysK.
  Tryptamine <=> Indole-3-acetaldehyde. Tryptamine + H2O + Oxygen <=> Indole-3-acetaldehyde + Ammonia + Hydrogen peroxide (R02173, EC 1.4.3.4). Catalysed by monoamine oxidase: R50071_40590.
  Androstenedione <=> Androsta-1,4-diene-3,17-dione. Androstenedione + Acceptor <=> Androsta-1,4-diene-3,17-dione + Reduced acceptor (R09884, EC 1.3.99.4). Catalysed by 3-oxosteroid 1-dehydrogenase: R50071_29750.
  dTTP <=> dTMP. dTTP + H2O <=> dTMP + Diphosphate (R11323, EC 3.6.1.9). Catalysed by nucleoside triphosphate diphosphatase: mazG.
  dTMP <=> Thymine. dTMP + H2O <=> Thymine + 2-Deoxy-D-ribose 1-phosphate (R12956, EC 3.2.2.10). Catalysed by pyrimidine/purine-5'-nucleotide nucleosidase: ppnN.
  Thymidine <=> dTMP. dTMP + H2O <=> Thymidine + Orthophosphate (R01569, EC 3.1.3.5, 3.1.3.89). Catalysed by 5'-nucleotidase: R50071_23780; 5'-deoxynucleotidase: yfbR.
  7,8-Diaminononanoate <=> 8-Amino-7-(carboxyamino)nonanoate. 7,8-Diaminononanoate + CO2 <=> 8-Amino-7-(carboxyamino)nonanoate (R12933, EC 6.3.3.3). Catalysed by dethiobiotin synthetase: bioD.
  Pimeloyl-CoA <=> 6-Carboxyhex-2-enoyl-CoA. Pimeloyl-CoA + NAD+ <=> 6-Carboxyhex-2-enoyl-CoA + NADH + H+ (R05311, EC 1.3.1.62). Catalysed by pimeloyl-CoA dehydrogenase small subunit: pimD (R50071_35340).
  3-Hydroxypimeloyl-CoA <=> 3-Oxopimeloyl-CoA. 3-Hydroxypimeloyl-CoA + NAD+ <=> 3-Oxopimeloyl-CoA + NADH + H+ (R05305, EC 1.1.1.35). Catalysed by 3-hydroxyacyl-CoA dehydrogenase / enoyl-CoA hydratase / 3-hydroxybutyryl-CoA epimerase / enoyl-CoA isomerase: fadB.
  Biotin <=> Biotinyl-5'-AMP. ATP + Biotin <=> Diphosphate + Biotinyl-5'-AMP (R01074, EC 6.3.4.15). Catalysed by BirA family transcriptional regulator, biotin operon repressor / biotin---[acetyl-CoA-carboxylase] ligase: birA (R50071_07830).
  Biotinyl-5'-AMP <=> Holo-[carboxylase]. Biotinyl-5'-AMP + Apo-[carboxylase] <=> AMP + Holo-[carboxylase] (R05145, EC 6.3.4.15). Catalysed by BirA family transcriptional regulator, biotin operon repressor / biotin---[acetyl-CoA-carboxylase] ligase: birA.
  Urea <=> HCO3-. Urea + 2 H2O <=> HCO3- + 2 Ammonia (R13420, EC 3.5.1.5). Catalysed by urease subunit alpha: ureC (R50071_32270); urease subunit gamma: ureA (R50071_32290).
  HCO3- <=> CO2. HCO3- + H+ <=> CO2 + H2O (R10092, EC 4.2.1.1). Catalysed by carbonic anhydrase: R50071_39600.
  Maltose <=> D-Glucose. Maltose + H2O <=> 2 D-Glucose (R00028, EC 3.2.1.20). Catalysed by alpha-glucosidase: R50071_00830.
  O-Acetyl-L-serine <=> S-Sulfo-L-cysteine. O-Acetyl-L-serine + Thiosulfate <=> S-Sulfo-L-cysteine + Acetate (R03132, EC 2.5.1.144). Catalysed by S-sulfo-L-cysteine synthase (O-acetyl-L-serine-dependent): cysM (R50071_28170).
  Tyramine <=> 4-Hydroxyphenylacetaldehyde. Tyramine + H2O + Oxygen <=> 4-Hydroxyphenylacetaldehyde + Ammonia + Hydrogen peroxide (R02382, EC 1.4.3.4). Catalysed by monoamine oxidase: R50071_40590.
  S-(Hydroxymethyl)glutathione <=> S-Formylglutathione. S-(Hydroxymethyl)glutathione + NAD+ <=> S-Formylglutathione + NADH + H+ (R06983, EC 1.1.1.284). Catalysed by S-(hydroxymethyl)glutathione dehydrogenase / alcohol dehydrogenase: R50071_16910.
  S-Formylglutathione <=> Formate. S-Formylglutathione + H2O <=> Formate + Glutathione (R00527, EC 3.1.2.12). Catalysed by S-formylglutathione hydrolase: fghA (R50071_16920).
  Molybdoenzyme molybdenum cofactor <=> Guanylyl molybdenum cofactor. Molybdoenzyme molybdenum cofactor + GTP <=> Guanylyl molybdenum cofactor + Diphosphate (R11581, EC 2.7.7.77). Catalysed by molybdenum cofactor guanylyltransferase: mobA (R50071_32670).
  Molybdoenzyme molybdenum cofactor <=> Cytidylyl molybdenum cofactor. Molybdoenzyme molybdenum cofactor + CTP <=> Cytidylyl molybdenum cofactor + Diphosphate (R11582, EC 2.7.7.76). Catalysed by molybdenum cofactor cytidylyltransferase: R50071_33070.
  Dopamine <=> 3,4-Dihydroxyphenylacetaldehyde. Dopamine + H2O + Oxygen <=> 3,4-Dihydroxyphenylacetaldehyde + Ammonia + Hydrogen peroxide (R04300, EC 1.4.3.4). Catalysed by monoamine oxidase: R50071_40590.
  3-Methoxytyramine <=> 3-Methoxy-4-hydroxyphenylacetaldehyde. 3-Methoxytyramine + H2O + Oxygen <=> 3-Methoxy-4-hydroxyphenylacetaldehyde + Hydrogen peroxide + Ammonia (R04890, EC 1.4.3.4). Catalysed by monoamine oxidase: R50071_40590.
  myo-Inositol 4-phosphate <=> myo-Inositol. myo-Inositol 4-phosphate + H2O <=> myo-Inositol + Orthophosphate (R01186, EC 3.1.3.25). Catalysed by myo-inositol-1(or 4)-monophosphatase: suhB.
  N-Carbamoylputrescine <=> Putrescine. N-Carbamoylputrescine + H2O <=> Putrescine + CO2 + Ammonia (R01152, EC 3.5.1.53). Catalysed by N-carbamoylputrescine amidase: aguB_1 (R50071_05590), aguB_2 (R50071_24520).
  L-Noradrenaline <=> 3,4-Dihydroxymandelaldehyde. L-Noradrenaline + H2O + Oxygen <=> 3,4-Dihydroxymandelaldehyde + Ammonia + Hydrogen peroxide (R02532, EC 1.4.3.4). Catalysed by monoamine oxidase: R50071_40590.
  3,4-Dihydroxymandelaldehyde <=> L-Adrenaline. L-Adrenaline + H2O + Oxygen <=> 3,4-Dihydroxymandelaldehyde + Methylamine + Hydrogen peroxide (R02919, EC 1.4.3.4). Catalysed by monoamine oxidase: R50071_40590.
  L-Metanephrine <=> 3-Methoxy-4-hydroxyphenylglycolaldehyde. L-Metanephrine + H2O + Oxygen <=> 3-Methoxy-4-hydroxyphenylglycolaldehyde + Hydrogen peroxide + Methylamine (R04894, EC 1.4.3.4). Catalysed by monoamine oxidase: R50071_40590.
  3,4-Dihydroxymandelaldehyde <=> 3,4-Dihydroxyphenylethyleneglycol. 3,4-Dihydroxyphenylethyleneglycol + NAD+ <=> 3,4-Dihydroxymandelaldehyde + NADH + H+ (R04880, EC 1.1.1.1). Catalysed by S-(hydroxymethyl)glutathione dehydrogenase / alcohol dehydrogenase: R50071_16910.
  L-Normetanephrine <=> 3-Methoxy-4-hydroxyphenylglycolaldehyde. L-Normetanephrine + H2O + Oxygen <=> 3-Methoxy-4-hydroxyphenylglycolaldehyde + Ammonia + Hydrogen peroxide (R04893, EC 1.4.3.4). Catalysed by monoamine oxidase: R50071_40590.
  N-Methylhydantoin <=> N-Carbamoylsarcosine. ATP + N-Methylhydantoin + 2 H2O <=> ADP + Orthophosphate + N-Carbamoylsarcosine (R03187, EC 3.5.2.14). Catalysed by N-methylhydantoinase B: R50071_14990, R50071_28810.
  L-Glutamate 5-semialdehyde <=> L-Glutamate. L-Glutamate 5-semialdehyde + NAD+ + H2O <=> L-Glutamate + NADH + H+ (R00245, EC 1.2.1.88). Catalysed by RHH-type transcriptional regulator, proline utilization regulon repressor / proline dehydrogenase / delta 1-pyrroline-5-carboxylate dehydrogenase: putA.
  3'-Phosphoadenylyl sulfate <=> Adenylyl sulfate. 3'-Phosphoadenylyl sulfate + H2O <=> Adenylyl sulfate + Orthophosphate (R00508, EC 3.1.3.7). Catalysed by 3'(2'), 5'-bisphosphate nucleotidase: cysQ (R50071_11280).
  sn-Glycerol 3-phosphate <=> Glycerol. ATP + Glycerol <=> ADP + sn-Glycerol 3-phosphate (R00847, EC 2.7.1.30). Catalysed by glycerol kinase: glpK (R50071_30630).
  N-Acetyl-D-glucosamine 6-phosphate <=> D-Glucosamine 6-phosphate. N-Acetyl-D-glucosamine 6-phosphate + H2O <=> D-Glucosamine 6-phosphate + Acetate (R02059, EC 3.5.1.25). Catalysed by N-acetylglucosamine-6-phosphate deacetylase: nagA (R50071_49470).
  CDP-diacylglycerol <=> Phosphatidylglycerophosphate. CDP-diacylglycerol + sn-Glycerol 3-phosphate <=> CMP + Phosphatidylglycerophosphate (R01801, EC 2.7.8.5). Catalysed by CDP-diacylglycerol---glycerol-3-phosphate 3-phosphatidyltransferase: pgsA (R50071_26480).
  Cardiolipin <=> Phosphatidylglycerol. 2 Phosphatidylglycerol <=> Cardiolipin + Glycerol (R07390, EC 2.7.8.-). Catalysed by cardiolipin synthase A/B: cls (R50071_05260).
  D-Glucose 6-phosphate <=> D-Fructose 6-phosphate (R00771, EC 5.3.1.9). Catalysed by glucose-6-phosphate isomerase: pgi.
  Glutathione <=> Cys-Gly. Glutathione + H2O <=> Cys-Gly + L-Glutamate (R00494, EC 3.4.19.13). Catalysed by gamma-glutamyltranspeptidase / glutathione hydrolase: ggt (R50071_12030).
  Cys-Gly <=> Glycine + L-Cysteine. Cys-Gly + H2O <=> L-Cysteine + Glycine (R00899, EC 3.4.11.1, 3.4.11.2). Catalysed by leucyl aminopeptidase: R50071_06250; aminopeptidase N: pepN_1 (R50071_13150), pepN_2 (R50071_26340).
  Glutathione <=> (5-L-Glutamyl)-L-amino acid. Glutathione + L-Amino acid <=> Cys-Gly + (5-L-Glutamyl)-L-amino acid (R01262, EC 2.3.2.2). Catalysed by gamma-glutamyltranspeptidase / glutathione hydrolase: ggt.
  Glutathione <=> R-S-Glutathione. RX + Glutathione <=> Halide + R-S-Glutathione (R03522, EC 2.5.1.18). Catalysed by glutathione S-transferase: R50071_08460, R50071_10660, R50071_12230, R50071_48870.
  R-S-Glutathione <=> R-S-Cysteinylglycine. R-S-Glutathione + H2O <=> R-S-Cysteinylglycine + L-Glutamate (R03916, EC 2.3.2.2). Catalysed by gamma-glutamyltranspeptidase / glutathione hydrolase: ggt.
  R-S-Cysteinylglycine <=> S-Substituted L-cysteine. R-S-Cysteinylglycine + H2O <=> S-Substituted L-cysteine + Glycine (R04951, EC 3.4.11.1, 3.4.11.2). Catalysed by leucyl aminopeptidase: R50071_06250; aminopeptidase N: pepN_1, pepN_2.
  Glutathione disulfide <=> Glutathione. 2 Glutathione + NADP+ <=> Glutathione disulfide + NADPH + H+ (R00115, EC 1.8.1.7). Catalysed by glutathione reductase (NADPH): gorA (R50071_24050).
  Glutathione disulfide <=> Glutathione. Hydrogen peroxide + 2 Glutathione <=> Glutathione disulfide + 2 H2O (R00274, EC 1.11.1.9). Catalysed by glutathione peroxidase: R50071_49430.
  Peptide <=> L-Proline. Peptide + H2O <=> L-Proline + Peptide (R00135, EC 3.4.11.5). Catalysed by proline iminopeptidase: pip_1 (R50071_25830), pip_2 (R50071_46960).
  L-Asparagine <=> L-Aspartate. L-Asparagine + H2O <=> L-Aspartate + Ammonia (R00485, EC 3.5.1.1). Catalysed by L-asparaginase: R50071_31050.
  L-Asparagine <=> L-Aspartate. ATP + L-Aspartate + L-Glutamine + H2O <=> AMP + Diphosphate + L-Asparagine + L-Glutamate (R00578, EC 6.3.5.4). Catalysed by asparagine synthase (glutamine-hydrolysing): R50071_01770.
  ITP <=> IMP. ITP + H2O <=> IMP + Diphosphate (R00720, EC 3.6.1.66). Catalysed by XTP/dITP diphosphohydrolase: rdgB; nucleoside triphosphate diphosphatase: mazG.
  ITP <=> IDP. ATP + IDP <=> ADP + ITP (R00722, EC 2.7.4.6). Catalysed by nucleoside-diphosphate kinase: ndk.
  Ethanol <=> Acetaldehyde. Ethanol + NADP+ <=> Acetaldehyde + NADPH + H+ (R00746, EC 1.1.1.2). Catalysed by alcohol dehydrogenase (NADP+): R50071_43980.
  Ethanol <=> Acetaldehyde. Ethanol + NAD+ <=> Acetaldehyde + NADH + H+ (R00754, EC 1.1.1.1). Catalysed by S-(hydroxymethyl)glutathione dehydrogenase / alcohol dehydrogenase: R50071_16910.
  D-Ribose <=> D-Ribose 5-phosphate. ATP + D-Ribose <=> ADP + D-Ribose 5-phosphate (R01051, EC 2.7.1.15). Catalysed by ribokinase: rbsK (R50071_49360).
  ADP-ribose <=> D-Ribose 5-phosphate. ADP-ribose + H2O <=> AMP + D-Ribose 5-phosphate (R01054, EC 3.6.1.13, 3.6.1.-). Catalysed by ADP-ribose diphosphatase: nudF (R50071_42930).
  Butanal <=> Butanoyl-CoA. Butanal + CoA + NAD+ <=> Butanoyl-CoA + NADH + H+ (R01172, EC 1.2.1.10). Catalysed by acetaldehyde dehydrogenase: mhpF.
  2-Oxosuccinamate <=> Oxaloacetate. 2-Oxosuccinamate + H2O <=> Oxaloacetate + Ammonia (R00348, EC 3.5.1.3). Catalysed by omega-amidase: R50071_20950.
  D-Xylose <=> D-Xylulose (R01432, EC 5.3.1.5). Catalysed by xylose isomerase: xylA.
  Cob(I)alamin <=> Cobamide coenzyme. ATP + Cob(I)alamin <=> Triphosphate + Cobamide coenzyme (R01492, EC 2.5.1.17). Catalysed by cob(I)alamin adenosyltransferase: cobO.
  Deoxycytidine <=> dCMP. dCMP + H2O <=> Deoxycytidine + Orthophosphate (R01664, EC 3.1.3.5, 3.1.3.89). Catalysed by 5'-nucleotidase: R50071_23780; 5'-deoxynucleotidase: yfbR.
  Pyridoxal <=> Pyridoxamine. Pyridoxamine + H2O + Oxygen <=> Pyridoxal + Ammonia + Hydrogen peroxide (R01710, EC 1.4.3.5). Catalysed by pyridoxamine 5'-phosphate oxidase: pdxH.
  Pyridoxal <=> Pyridoxine. Pyridoxine + Oxygen <=> Pyridoxal + Hydrogen peroxide (R01711, EC 1.4.3.5). Catalysed by pyridoxamine 5'-phosphate oxidase: pdxH.
  N-Methylhistamine <=> Methylimidazole acetaldehyde. N-Methylhistamine + H2O + Oxygen <=> Methylimidazole acetaldehyde + Ammonia + Hydrogen peroxide (R04674, EC 1.4.3.4). Catalysed by monoamine oxidase: R50071_40590.
  Nicotinamide-beta-riboside <=> Nicotinamide D-ribonucleotide. Nicotinamide D-ribonucleotide + H2O <=> Nicotinamide-beta-riboside + Orthophosphate (R02323, EC 3.1.3.5). Catalysed by 5'-nucleotidase: R50071_23780.
  Nicotinamide D-ribonucleotide <=> NAD+. NAD+ + H2O <=> AMP + Nicotinamide D-ribonucleotide (R00103, EC 3.6.1.22, 3.6.1.9). Catalysed by NAD+ diphosphatase: R50071_22080; nucleoside triphosphate diphosphatase: mazG.
  Nicotinamide D-ribonucleotide <=> NAD+. ATP + Nicotinamide D-ribonucleotide <=> Diphosphate + NAD+ (R00137, EC 2.7.7.18). Catalysed by nicotinate-nucleotide adenylyltransferase: nadD.
  Nicotinamide D-ribonucleotide <=> Nicotinate D-ribonucleotide. Nicotinamide D-ribonucleotide + H2O <=> Nicotinate D-ribonucleotide + Ammonia (R02322, EC 3.5.1.42). Catalysed by nicotinamide-nucleotide amidase: pncC (R50071_13540).
  L-Rhamnose <=> L-Rhamnulose (R02437, EC 5.3.1.14). Catalysed by L-rhamnose isomerase / sugar isomerase: rhaI (R50071_24090).
  Deoxycytidine <=> Deoxyuridine. Deoxycytidine + H2O <=> Deoxyuridine + Ammonia (R02485, EC 3.5.4.5). Catalysed by cytidine deaminase: cdd.
  Deoxyuridine <=> dUMP. dUMP + H2O <=> Deoxyuridine + Orthophosphate (R02102, EC 3.1.3.5, 3.1.3.89). Catalysed by 5'-nucleotidase: R50071_23780; 5'-deoxynucleotidase: yfbR.
  beta-D-Fructose 6-phosphate <=> alpha-D-Glucose 6-phosphate. alpha-D-Glucose 6-phosphate <=> beta-D-Fructose 6-phosphate (R02740, EC 5.3.1.9). Catalysed by glucose-6-phosphate isomerase: pgi.
  2-Deoxy-D-ribose 5-phosphate <=> Deoxyribose. 2-Deoxy-D-ribose 5-phosphate + ADP <=> Deoxyribose + ATP (R02750, EC 2.7.1.15). Catalysed by ribokinase: rbsK.
  3-Oxoacyl-[acyl-carrier protein] <=> (3R)-3-Hydroxyacyl-[acyl-carrier protein]. (3R)-3-Hydroxyacyl-[acyl-carrier protein] + NADP+ <=> 3-Oxoacyl-[acyl-carrier protein] + NADPH + H+ (R02767, EC 1.1.1.100). Catalysed by 3-oxoacyl-[acyl-carrier protein] reductase: R50071_36990.
  (3R)-3-Hydroxyacyl-[acyl-carrier protein] <=> trans-2,3-Dehydroacyl-[acyl-carrier protein]. (3R)-3-Hydroxyacyl-[acyl-carrier protein] <=> trans-2,3-Dehydroacyl-[acyl-carrier protein] + H2O (R10208, EC 4.2.1.59). Catalysed by 3-hydroxyacyl-[acyl-carrier protein] dehydratase / trans-2-decenoyl-[acyl-carrier protein] isomerase: fabA; 3-hydroxyacyl-[acyl-carrier-protein] dehydratase: fabZ.
  UDP-N-acetylmuramoyl-L-alanine <=> UDP-N-acetylmuramoyl-L-alanyl-D-glutamate. ATP + UDP-N-acetylmuramoyl-L-alanine + D-Glutamate <=> ADP + Orthophosphate + UDP-N-acetylmuramoyl-L-alanyl-D-glutamate (R02783, EC 6.3.2.9). Catalysed by UDP-N-acetylmuramoylalanine--D-glutamate ligase: murD (R50071_14310).
  UDP-N-acetylmuramoyl-L-alanyl-gamma-D-glutamyl-L-lysine <=> UDPMurNAc(oyl-L-Ala-D-gamma-Glu-L-Lys-D-Ala-D-Ala). ATP + UDP-N-acetylmuramoyl-L-alanyl-gamma-D-glutamyl-L-lysine + D-Alanyl-D-alanine <=> ADP + Orthophosphate + UDPMurNAc(oyl-L-Ala-D-gamma-Glu-L-Lys-D-Ala-D-Ala) (R04573, EC 6.3.2.10). Catalysed by UDP-N-acetylmuramoyl-tripeptide--D-alanyl-D-alanine ligase: R50071_14290.
  UDPMurNAc(oyl-L-Ala-D-gamma-Glu-L-Lys-D-Ala-D-Ala) <=> MurAc(oyl-L-Ala-D-gamma-Glu-L-Lys-D-Ala-D-Ala)-diphospho-undecaprenol. UDPMurNAc(oyl-L-Ala-D-gamma-Glu-L-Lys-D-Ala-D-Ala) + di-trans,poly-cis-Undecaprenyl phosphate <=> UMP + MurAc(oyl-L-Ala-D-gamma-Glu-L-Lys-D-Ala-D-Ala)-diphospho-undecaprenol (R05629, EC 2.7.8.13). Catalysed by phospho-N-acetylmuramoyl-pentapeptide-transferase: mraY.
  MurAc(oyl-L-Ala-D-gamma-Glu-L-Lys-D-Ala-D-Ala)-diphospho-undecaprenol <=> Undecaprenyl-diphospho-N-acetylmuramoyl-(N-acetylglucosamine)-L-alanyl-gamma-D-glutamyl-L-lysyl-D-alanyl-D-alanine. MurAc(oyl-L-Ala-D-gamma-Glu-L-Lys-D-Ala-D-Ala)-diphospho-undecaprenol + UDP-N-acetyl-alpha-D-glucosamine <=> Undecaprenyl-diphospho-N-acetylmuramoyl-(N-acetylglucosamine)-L-alanyl-gamma-D-glutamyl-L-lysyl-D-alanyl-D-alanine + UDP (R05662, EC 2.4.1.227). Catalysed by UDP-N-acetylglucosamine--N-acetylmuramyl-(pentapeptide) pyrophosphoryl-undecaprenol N-acetylglucosamine transferase: murG.
  XTP <=> Xanthosine 5'-phosphate. XTP + H2O <=> Xanthosine 5'-phosphate + Diphosphate (R02720, EC 3.6.1.66). Catalysed by XTP/dITP diphosphohydrolase: rdgB.
  5-Hydroxyindoleacetaldehyde <=> Serotonin. Serotonin + H2O + Oxygen <=> 5-Hydroxyindoleacetaldehyde + Ammonia + Hydrogen peroxide (R02908, EC 1.4.3.4). Catalysed by monoamine oxidase: R50071_40590.
  UDP-N-acetylmuramoyl-L-alanine <=> UDP-N-acetylmuramate. ATP + UDP-N-acetylmuramate + L-Alanine <=> ADP + Orthophosphate + UDP-N-acetylmuramoyl-L-alanine (R03193, EC 6.3.2.8). Catalysed by UDP-N-acetylmuramate--alanine ligase: murC (R50071_14340).
  Cyanate <=> Carbamate. Cyanate + H+ + HCO3- <=> CO2 + Carbamate (R03546, EC 4.2.1.104). Catalysed by cyanate lyase: cynS (R50071_46510).
  Carbamate <=> Carbamoyl phosphate. ATP + Carbamate <=> ADP + Carbamoyl phosphate (R01395, EC 6.3.5.5). Catalysed by carbamoyl-phosphate synthase large subunit: carB; carbamoyl-phosphate synthase small subunit: carA.
  Glutaminyl-tRNA <=> L-Glutamine. ATP + L-Glutamine + tRNA(Gln) <=> AMP + Diphosphate + Glutaminyl-tRNA (R03652, EC 6.1.1.18). Catalysed by glutaminyl-tRNA synthetase: glnS (R50071_23270).
  Aminoacetone <=> Methylglyoxal. Aminoacetone + H2O + Oxygen <=> Methylglyoxal + Ammonia + Hydrogen peroxide (R02529, EC 1.4.3.4). Catalysed by monoamine oxidase: R50071_40590.
  Glutaminyl-tRNA <=> L-Glutamyl-tRNA(Gln). Glutaminyl-tRNA + L-Glutamate + Orthophosphate + ADP <=> L-Glutamyl-tRNA(Gln) + L-Glutamine + ATP + H2O (R03905, EC 6.3.5.7). Catalysed by aspartyl-tRNA(Asn)/glutamyl-tRNA(Gln) amidotransferase subunit A: gatA (R50071_35890); aspartyl-tRNA(Asn)/glutamyl-tRNA(Gln) amidotransferase subunit B: gatB (R50071_35900); aspartyl-tRNA(Asn)/glutamyl-tRNA(Gln) amidotransferase subunit C: R50071_08900, gatC (R50071_35880).
  3-Hydroxyisovaleryl-CoA <=> 3-Methylcrotonyl-CoA. 3-Hydroxyisovaleryl-CoA <=> 3-Methylcrotonyl-CoA + H2O (R04137, EC 4.2.1.17). Catalysed by 3-hydroxyacyl-CoA dehydrogenase / enoyl-CoA hydratase / 3-hydroxybutyryl-CoA epimerase / enoyl-CoA isomerase: fadB.
  (2S,3S)-3-Hydroxy-2-methylbutanoyl-CoA <=> 2-Methylacetoacetyl-CoA. (2S,3S)-3-Hydroxy-2-methylbutanoyl-CoA + NAD+ <=> 2-Methylacetoacetyl-CoA + NADH + H+ (R04203, EC 1.1.1.35). Catalysed by 3-hydroxyacyl-CoA dehydrogenase / enoyl-CoA hydratase / 3-hydroxybutyryl-CoA epimerase / enoyl-CoA isomerase: fadB.
  (2S,3S)-3-Hydroxy-2-methylbutanoyl-CoA <=> 2-Methylbut-2-enoyl-CoA. (2S,3S)-3-Hydroxy-2-methylbutanoyl-CoA <=> 2-Methylbut-2-enoyl-CoA + H2O (R04204, EC 4.2.1.17). Catalysed by 3-hydroxyacyl-CoA dehydrogenase / enoyl-CoA hydratase / 3-hydroxybutyryl-CoA epimerase / enoyl-CoA isomerase: fadB.
  2-Methylbut-2-enoyl-CoA <=> (S)-2-Methylbutanoyl-CoA. (S)-2-Methylbutanoyl-CoA + Acceptor <=> 2-Methylbut-2-enoyl-CoA + Reduced acceptor (R03172, EC 1.3.8.7). Catalysed by acyl-CoA dehydrogenase: R50071_22310, R50071_33980, R50071_34080, R50071_34550.
  4-Hydroxyphenylethanol <=> 4-Hydroxyphenylacetaldehyde. 4-Hydroxyphenylethanol + NAD+ <=> 4-Hydroxyphenylacetaldehyde + NADH + H+ (R04304, EC 1.1.1.90). Catalysed by aryl-alcohol dehydrogenase: R50071_03810.
  Cortolone <=> Tetrahydrocortisone. Cortolone + NAD+ <=> Tetrahydrocortisone + NADH + H+ (R04831, EC 1.1.1.53). Catalysed by 3alpha(or 20beta)-hydroxysteroid dehydrogenase: R50071_22560.
  Cortol <=> Urocortisol. Cortol + NAD+ <=> Urocortisol + NADH + H+ (R04834, EC 1.1.1.53). Catalysed by 3alpha(or 20beta)-hydroxysteroid dehydrogenase: R50071_22560.
  Pregnanediol <=> Pregnanolone. Pregnanediol + NAD+ <=> Pregnanolone + NADH + H+ (R04847, EC 1.1.1.53). Catalysed by 3alpha(or 20beta)-hydroxysteroid dehydrogenase: R50071_22560.
  5-Hydroxykynurenamine <=> 4,6-Dihydroxyquinoline. 5-Hydroxykynurenamine + H2O + Oxygen <=> 4,6-Dihydroxyquinoline + Ammonia + Hydrogen peroxide + H2O (R04908, EC 1.4.3.4). Catalysed by monoamine oxidase: R50071_40590.
  Selenohomocysteine <=> L-Selenomethionine. Selenohomocysteine + 5-Methyltetrahydropteroyltri-L-glutamate <=> L-Selenomethionine + Tetrahydropteroyltri-L-glutamate (R09365, EC 2.1.1.13). Catalysed by 5-methyltetrahydrofolate--homocysteine methyltransferase: metH.
  L-Selenomethionine <=> Selenomethionyl-tRNA(Met). ATP + L-Selenomethionine + tRNA(Met) <=> AMP + Diphosphate + Selenomethionyl-tRNA(Met) (R04773, EC 6.1.1.10). Catalysed by methionyl-tRNA synthetase: metG (R50071_14650).
  trans-3-Chloroallyl aldehyde <=> trans-3-Chloro-2-propene-1-ol. trans-3-Chloro-2-propene-1-ol + NAD+ <=> trans-3-Chloroallyl aldehyde + NADH + H+ (R05233, EC 1.1.1.1). Catalysed by S-(hydroxymethyl)glutathione dehydrogenase / alcohol dehydrogenase: R50071_16910.
  cis-3-Chloroallyl aldehyde <=> cis-3-Chloro-2-propene-1-ol. cis-3-Chloro-2-propene-1-ol + NAD+ <=> cis-3-Chloroallyl aldehyde + NADH + H+ (R05234, EC 1.1.1.1). Catalysed by S-(hydroxymethyl)glutathione dehydrogenase / alcohol dehydrogenase: R50071_16910.
  cis-2-Chloro-4-carboxymethylenebut-2-en-1,4-olide <=> 2-Chloromaleylacetate. cis-2-Chloro-4-carboxymethylenebut-2-en-1,4-olide + H2O <=> 2-Chloromaleylacetate (R05511, EC 3.1.1.45). Catalysed by carboxymethylenebutenolidase: R50071_31340.
  D-Galactarate <=> 5-Dehydro-4-deoxy-D-glucarate. D-Galactarate <=> 5-Dehydro-4-deoxy-D-glucarate + H2O (R05608, EC 4.2.1.42). Catalysed by galactarate dehydratase: garD (R50071_46390).
  2-Fluorobenzoate <=> 2-Fluorocyclohexadiene-cis,cis-1,2-diol-1-carboxylate. 2-Fluorobenzoate + NADH + H+ + Oxygen <=> 2-Fluorocyclohexadiene-cis,cis-1,2-diol-1-carboxylate + NAD+ (R08100, EC 1.14.12.10). Catalysed by benzoate/toluate 1,2-dioxygenase subunit alpha: benA; benzoate/toluate 1,2-dioxygenase subunit beta: benB; benzoate/toluate 1,2-dioxygenase reductase component: benC.
  3-Fluorobenzoate <=> 5-Fluorocyclohexadiene-cis,cis-1,2-diol-1-carboxylate. 3-Fluorobenzoate + NADH + H+ + Oxygen <=> 5-Fluorocyclohexadiene-cis,cis-1,2-diol-1-carboxylate + NAD+ (R08109, EC 1.14.12.10). Catalysed by benzoate/toluate 1,2-dioxygenase subunit alpha: benA; benzoate/toluate 1,2-dioxygenase subunit beta: benB; benzoate/toluate 1,2-dioxygenase reductase component: benC.
  5-Fluorocyclohexadiene-cis,cis-1,2-diol-1-carboxylate <=> 4-Fluorocatechol. 5-Fluorocyclohexadiene-cis,cis-1,2-diol-1-carboxylate + NAD+ <=> 4-Fluorocatechol + NADH + CO2 + H+ (R08112, EC 1.3.1.25). Catalysed by dihydroxycyclohexadiene carboxylate dehydrogenase: R50071_02920.
  4-Fluoromuconolactone <=> 2-Maleylacetate. 4-Fluoromuconolactone + H2O <=> 2-Maleylacetate + Hydrofluoric acid (R08121, EC 3.1.1.45). Catalysed by carboxymethylenebutenolidase: R50071_31340.
  4-Fluorobenzoate <=> 4-Fluorocyclohexadiene-cis,cis-1,2-diol-1-carboxylate. 4-Fluorobenzoate + NADH + H+ + Oxygen <=> 4-Fluorocyclohexadiene-cis,cis-1,2-diol-1-carboxylate + NAD+ (R08110, EC 1.14.12.10). Catalysed by benzoate/toluate 1,2-dioxygenase subunit alpha: benA; benzoate/toluate 1,2-dioxygenase subunit beta: benB; benzoate/toluate 1,2-dioxygenase reductase component: benC.
  4-Fluorocyclohexadiene-cis,cis-1,2-diol-1-carboxylate <=> 4-Fluorocatechol. 4-Fluorocyclohexadiene-cis,cis-1,2-diol-1-carboxylate + NAD+ <=> 4-Fluorocatechol + NADH + CO2 + H+ (R08113, EC 1.3.1.25). Catalysed by dihydroxycyclohexadiene carboxylate dehydrogenase: R50071_02920.
  (S)-2-Aminobutanoate <=> 2-Oxobutanoate. (S)-2-Aminobutanoate + 2-Oxoglutarate <=> 2-Oxobutanoate + L-Glutamate (R10991, EC 2.6.1.42). Catalysed by branched-chain amino acid aminotransferase: ilvE.
  (S)-2-Aminobutanoate <=> gamma-L-Glutamyl-L-2-aminobutyrate. ATP + L-Glutamate + (S)-2-Aminobutanoate <=> ADP + Orthophosphate + gamma-L-Glutamyl-L-2-aminobutyrate (R10993, EC 6.3.2.2). Catalysed by glutamate---cysteine ligase: gshA.
  gamma-L-Glutamyl-L-2-aminobutyrate <=> Ophthalmate. ATP + gamma-L-Glutamyl-L-2-aminobutyrate + Glycine <=> ADP + Orthophosphate + Ophthalmate (R10994, EC 6.3.2.3). Catalysed by glutathione synthase: gshB.
  Acyl-[acyl-carrier protein] <=> Acyl phosphate. Acyl-[acyl-carrier protein] + Orthophosphate <=> Acyl phosphate + Acyl-carrier protein (R12240, EC 2.3.1.274). Catalysed by phosphate acyltransferase: plsX (R50071_23580).

## Other genes on the map
  ccoN (R50071_15210): cytochrome c oxidase cbb3-type subunit I [K00404; EC 7.1.1.9]
  ccoO (R50071_15220): cytochrome c oxidase cbb3-type subunit II [K00405]
  ccoP (R50071_15240): cytochrome c oxidase cbb3-type subunit III [K00406]
  petA (R50071_35590): ubiquinol-cytochrome c reductase iron-sulfur subunit [K00411; EC 7.1.1.8]
  atpB (R50071_50400): F-type H+-transporting ATPase subunit a [K02108]
  R50071_50380: F0F1 ATP synthase subunit B [K02109]
  R50071_50390: hypothetical protein [K02110]
  atpA (R50071_50360): F-type H+/Na+-transporting ATPase subunit alpha [K02111; EC 7.1.2.2, 7.2.2.1]
  atpD (R50071_50340): F-type H+/Na+-transporting ATPase subunit beta [K02112; EC 7.1.2.2, 7.2.2.1]
  R50071_50370: F0F1 ATP synthase subunit delta [K02113]
  atpG (R50071_50350): F-type H+-transporting ATPase subunit gamma [K02115]
  R50071_39260: V/A-type H+/Na+-transporting ATPase subunit A [K02117; EC 7.1.2.2, 7.2.2.1]
  R50071_39330: V/A-type H+/Na+-transporting ATPase subunit B [K02118]
  R50071_39320: V/A-type H+/Na+-transporting ATPase subunit D [K02120]
  R50071_39290: V/A-type H+/Na+-transporting ATPase subunit E [K02121]
  R50071_39310: V/A-type H+/Na+-transporting ATPase subunit I [K02123]
  R50071_39300: V/A-type H+/Na+-transporting ATPase subunit K [K02124]
  ctaD (R50071_00280): cytochrome c oxidase subunit I [K02274; EC 7.1.1.9]
  coxB (R50071_00290): cytochrome c oxidase subunit II [K02275; EC 7.1.1.9]
  cyoD (R50071_39150): cytochrome o ubiquinol oxidase subunit IV [K02300]
  ftsI (R50071_14270): cell division protein FtsI (penicillin-binding protein 3) [K03587; EC 3.4.16.4]
  mrcB (R50071_09340): penicillin-binding protein 1B [K05365; EC 2.4.99.28, 3.4.16.4]
  mrdA (R50071_06470): penicillin-binding protein 2 [K05515; EC 3.4.16.4]

## Modules complete in this genome
  Valine/isoleucine biosynthesis, pyruvate => valine / 2-oxobutanoate => isoleucine (M00019)
  Serine biosynthesis, glycerate-3P => serine (M00020)
  Cysteine biosynthesis, serine => cysteine (M00021)
  Shikimate pathway, phosphoenolpyruvate + erythrose-4P => chorismate (M00022)
  Tryptophan biosynthesis, chorismate => tryptophan (M00023)
  Histidine biosynthesis, PRPP => histidine (M00026)
  Ornithine biosynthesis, glutamate => ornithine (M00028)
  De novo purine biosynthesis, PRPP + glutamine => IMP (M00048)
  Adenine ribonucleotide biosynthesis, IMP => ADP,ATP (M00049)
  Guanine ribonucleotide biosynthesis, IMP => GDP,GTP (M00050)
  Pyrimidine ribonucleotide biosynthesis, UMP => UDP/UTP,CDP/CTP (M00052)
  Cytochrome c oxidase, cbb3-type (M00156)
  Leucine degradation, leucine => acetoacetate + acetyl-CoA (M00036)
  beta-Oxidation, acyl-CoA synthesis (M00086)
  Succinate dehydrogenase, prokaryotes (M00149)
  Citrate cycle, first carbon oxidation, oxaloacetate => 2-oxoglutarate (M00010)
  Citrate cycle, second carbon oxidation, 2-oxoglutarate => oxaloacetate (M00011)
  Glyoxylate cycle (M00012)
  Glycolysis, core module involving three-carbon compounds (M00002)
  Gluconeogenesis, oxaloacetate => fructose-6P (M00003)
  Ubiquinone biosynthesis, prokaryotes, chorismate (+ polyprenyl-PP) => ubiquinol (M00117)
  Glutathione biosynthesis, glutamate => glutathione (M00118)
  Pantothenate biosynthesis, valine/L-aspartate => pantothenate (M00119)
  Pentose phosphate pathway, non-oxidative phase, fructose-6P => ribose-5P (M00007)
  Entner-Doudoroff pathway, glucose-6P => glyceraldehyde-3P + pyruvate (M00008)
  Proline biosynthesis, glutamate => proline (M00015)
  Lysine biosynthesis, succinyl-DAP pathway, aspartate => lysine (M00016)
  Coenzyme A biosynthesis, pantothenate => CoA (M00120)
  Heme biosynthesis, plants and bacteria, glutamate => heme (M00121)
  Biotin biosynthesis, pimeloyl-ACP/CoA => biotin (M00123)
  Pyridoxal phosphate biosynthesis, erythrose-4P => pyridoxal-P (M00124)
  Assimilatory sulfate reduction, sulfate => H2S (M00176)
  Cytochrome c oxidase, prokaryotes (M00155)
  UDP-Glc biosynthesis, Glc => UDP-Glc (M00549)
  Glycine cleavage system (M00621)
  Benzoate degradation, benzoate => catechol / methylbenzoate => methylcatechol (M00551)
  Isoleucine biosynthesis, threonine => 2-oxobutanoate => isoleucine (M00570)
  F-type ATPase, prokaryotes and chloroplasts (M00157)
  Phosphate acetyltransferase-acetate kinase pathway, acetyl-CoA => acetate (M00579)
  Leucine biosynthesis, 2-oxoisovalerate => 2-oxoisocaproate (M00432)
  Fatty acid biosynthesis, elongation (M00083)
  Phthalate degradation, phthalate => protocatechuate (M00623)
  beta-Oxidation (M00087)
  Phosphatidylethanolamine (PE) biosynthesis, PA => PS => PE (M00093)
  dTDP-L-Rha biosynthesis, Glc-1P => dTDP-L-Rha (M00793)
  Lipoic acid biosynthesis, plants and bacteria, octanoyl-ACP => dihydrolipoyl-E2/H (M00881)
  Proline degradation, proline => glutamate (M00970)
  UDP-GlcNAc biosynthesis, prokaryotes, Fru-6P => UDP-GlcNAc (M00909)
  UDP-MurNAc biosynthesis, Fru-6P => UDP-MurNAc (M00995)
  PreQ1 biosynthesis, GTP => 7-Aminomethyl-7-deazaguanine (M00988)
  UDP-MurNAc biosynthesis, anhMurNAc => UDP-MurNAc (M00996)
  Methylcitrate cycle (M00982)
  GDP-Man biosynthesis, Fru-6P => GDP-Man (M01000)
